One subsystem of iECO103_1326 (pascalaldo/bigg_models_data), a genome-scale metabolic model of an organism or community that the file does not name: 14 reactions and 14 genes.

1. D-serine dehydrogenase
   NADP+ + D-Serine <-> 2-Aminomalonate semialdehyde + H+ + NADPH  (cytosol)
   Genes: ECO103_1677

2. L-serine dehydrogenase, EC 1.1.1.276
   L-Serine + NADP+ <-> 2-Aminomalonate semialdehyde + H+ + NADPH  (cytosol)
   Genes: ECO103_1677

3. glycerate kinase, EC 2.7.1.165, 2.7.1.31
   (R)-Glycerate + ATP -> ADP + H+ + D-Glycerate 2-phosphate  (cytosol)
   Genes: ECO103_3869

4. N-methyltryptophan oxidase, EC 1.5.3.2
   O2 + N-Methyltryptophan + H2O -> L-Tryptophan + Formaldehyde + Hydrogen peroxide  (cytosol)
   Genes: ECO103_1104

5. phosphoglycerate dehydrogenase, EC 1.1.1.95
   NAD+ + 3-Phospho-D-glycerate -> NADH + H+ + 3-Phosphohydroxypyruvate  (cytosol)
   Genes: ECO103_3488

6. phosphoserine transaminase, EC 2.6.1.52
   3-Phosphohydroxypyruvate + L-Glutamate -> O-Phospho-L-serine + 2-Oxoglutarate  (cytosol)
   Genes: ECO103_0950

7. phosphoserine phosphatase (L-serine), EC 3.1.3.3
   O-Phospho-L-serine + H2O -> Phosphate + L-Serine  (cytosol)
   Genes: ECO103_5249

8. glycine hydroxymethyltransferase, reversible, EC 2.1.2.1
   L-Serine + 5,6,7,8-Tetrahydrofolate <-> H2O + 5,10-Methylenetetrahydrofolate + Glycine  (cytosol)
   Genes: ECO103_3072

9. glycine C-acetyltransferase, EC 2.3.1.29, 2.3.1.37
   Acetyl-CoA + Glycine <-> L-2-Amino-3-oxobutanoate + CoA  (cytosol)
   Genes: ECO103_4562

10. L-serine deaminase, EC 4.3.1.15, 4.3.1.17, 4.3.1.19
   L-Serine -> Pyruvate + Ammonium  (cytosol)
   Genes: ECO103_3859 or ECO103_2003 or ECO103_2003 or ECO103_4450

11. phospho-L-serine phosphatase (periplasmic), EC 3.1.3.3
   H2O + O-Phospho-L-serine -> Phosphate + L-Serine  (periplasm)
   Genes: ECO103_4805

12. sarcosine oxidase, EC 1.5.3.1
   O2 + Sarcosine + H2O -> Formaldehyde + Hydrogen peroxide + Glycine  (cytosol)
   Genes: ECO103_1104

13. D-serine deaminase, EC 4.3.1.18
   D-Serine -> Pyruvate + Ammonium  (cytosol)
   Genes: ECO103_2891

14. L-threonine dehydrogenase, EC 1.1.1.103
   NAD+ + L-Threonine -> NADH + L-2-Amino-3-oxobutanoate + H+  (cytosol)
   Genes: ECO103_4563

Genes: ECO103_1677, ECO103_3072, ECO103_4562, ECO103_3869, ECO103_1104, ECO103_3488, ECO103_0950, ECO103_5249, ECO103_4805, ECO103_2891, ECO103_3859, ECO103_2003, ECO103_4450, ECO103_4563

Subsystem: Glycine and Serine Metabolism